Cardiolipin Biosynthesis CL(8:0/16:0/18:0/i-19:0) (SMP0684210)

Organism: Rattus norvegicus
Category: Metabolite Pathway / Metabolic
Propagated by homology from SMP0234426

Summary:
Cardiolipin (CL) is an important component of the inner mitochondrial membrane where it constitutes about 20% of the total lipid composition. It is essential for the optimal function of numerous enzymes that are involved in mitochondrial energy metabolism (Wikipedia). Cardiolipin biosynthesis occurs mainly in the mitochondria, but there also exists an alternative synthesis route for CDP-diacylglycerol that takes place in the endoplasmic reticulum. This second route may supplement this pathway. All membrane-localized enzymes are coloured dark green in the image. First, dihydroxyacetone phosphate (or glycerone phosphate) from glycolysis is used by the cytosolic enzyme glycerol-3-phosphate dehydrogenase [NAD(+)] to synthesize sn-glycerol 3-phosphate. Second, the mitochondrial outer membrane enzyme glycerol-3-phosphate acyltransferase esterifies an acyl-group to the sn-1 position of sn-glycerol 3-phosphate to form 1-acyl-sn-glycerol 3-phosphate (lysophosphatidic acid or LPA). Third, the enzyme 1-acyl-sn-glycerol-3-phosphate acyltransferase converts LPA into phosphatidic acid (PA or 1,2-diacyl-sn-glycerol 3-phosphate) by esterifying an acyl-group to the sn-2 position of the glycerol backbone. PA is then transferred to the inner mitochondrial membrane to continue cardiolipin synthesis. Fourth, magnesium-dependent phosphatidate cytidylyltransferase catalyzes the conversion of PA into CDP-diacylglycerol. Fifth, CDP-diacylglycerol--glycerol-3-phosphate 3-phosphatidyltransferase synthesizes phosphatidylglycerophosphate (PGP). Sixth, phosphatidylglycerophosphatase and protein-tyrosine phosphatase dephosphorylates PGP to form phosphatidylglycerol (PG). Last, cardiolipin synthase catalyzes the synthesis of cardiolipin by transferring a phosphatidyl group from a second CDP-diacylglycerol to PG. It requires a divalent metal cation cofactor.

References:
PMID 15057822, PMID 22673903, PMID 15489334, PMID 15632090